Cardiolipin Biosynthesis CL(12:0/a-15:0/i-16:0/a-17:0) (PW268485)

Organism: Mus musculus
Category: Metabolic
Propagated by homology from PW193995

Summary
Cardiolipin (CL) is an important component of the inner mitochondrial membrane where it constitutes about 20% of the total lipid composition. It is essential for the optimal function of numerous enzymes that are involved in mitochondrial energy metabolism (Wikipedia). Cardiolipin biosynthesis occurs mainly in the mitochondria, but there also exists an alternative synthesis route for CDP-diacylglycerol that takes place in the endoplasmic reticulum. This second route may supplement this pathway. All membrane-localized enzymes are coloured dark green in the image. First, dihydroxyacetone phosphate (or glycerone phosphate) from glycolysis is used by the cytosolic enzyme glycerol-3-phosphate dehydrogenase [NAD(+)] to synthesize sn-glycerol 3-phosphate. Second, the mitochondrial outer membrane enzyme glycerol-3-phosphate acyltransferase esterifies an acyl-group to the sn-1 position of sn-glycerol 3-phosphate to form 1-acyl-sn-glycerol 3-phosphate (lysophosphatidic acid or LPA). Third, the enzyme 1-acyl-sn-glycerol-3-phosphate acyltransferase converts LPA into phosphatidic acid (PA or 1,2-diacyl-sn-glycerol 3-phosphate) by esterifying an acyl-group to the sn-2 position of the glycerol backbone. PA is then transferred to the inner mitochondrial membrane to continue cardiolipin synthesis. Fourth, magnesium-dependent phosphatidate cytidylyltransferase catalyzes the conversion of PA into CDP-diacylglycerol. Fifth, CDP-diacylglycerol--glycerol-3-phosphate 3-phosphatidyltransferase synthesizes phosphatidylglycerophosphate (PGP). Sixth, phosphatidylglycerophosphatase and protein-tyrosine phosphatase dephosphorylates PGP to form phosphatidylglycerol (PG). Last, cardiolipin synthase catalyzes the synthesis of cardiolipin by transferring a phosphatidyl group from a second CDP-diacylglycerol to PG. It requires a divalent metal cation cofactor.

Proteins
Glycerol-3-phosphate dehydrogenase [NAD(+)], cytoplasmic (Gpd1, P13707); Glycerol-3-phosphate dehydrogenase [NAD(+)], cytoplasmic (Gpd1, Q5DTS5); 1-Acyl-sn-glycerol-3-phosphate acyltransferase epsilon (Agpat5, Q9D1E8); 1-acyl-sn-glycerol-3-phosphate acyltransferase epsilon (Agpat5, Q8CGN6); Phosphatidate cytidylyltransferase 2 (Cds2, Q99L43); Phosphatidate cytidylyltransferase 2 (Cds2, Q6NSU1); CDP-diacylglycerol--glycerol-3-phosphate 3-phosphatidyltransferase, mitochondrial (Pgs1, Q8BHF7); CDP-diacylglycerol--glycerol-3-phosphate 3-phosphatidyltransferase, mitochondrial (Pgs1, Q8R4R7); Phosphatidylglycerophosphatase and protein-tyrosine phosphatase 1 (Ptpmt1, Q66GT5); Phosphatidylglycerophosphatase and protein-tyrosine phosphatase 1 (Ptpmt1, Q9D622); Glycerol-3-phosphate acyltransferase; Cardiolipin synthase

Genes in the diagram
Gpam, Crls1

Metabolites
Anteisopentadecanoyl-CoA; CDP-DG(i-16:0/a-17:0); Coenzyme A; Cytidine monophosphate; Cytidine triphosphate; Dihydroxyacetone phosphate; Glycerol 3-phosphate; Hydrogen Ion; Lauroyl-CoA; LysoPA(12:0/0:0); NAD; NADH; PG(16:0/16:0); Phosphate; Pyrophosphate; Water

Reactions among these elements
1. Dihydroxyacetone phosphate + NADH => Glycerol 3-phosphate + NAD; catalysed by Glycerol-3-phosphate dehydrogenase [NAD(+)], cytoplasmic (Gpd1)
2. Lauroyl-CoA + Glycerol 3-phosphate => Coenzyme A + LysoPA(12:0/0:0); catalysed by Glycerol-3-phosphate acyltransferase (Gpam), glycerol-3-phosphate acyltransferase